SRR9274992.asm1 (Gibbons-Lab/2021_microbiome_course_data): genome-scale metabolic model of an organism or community that the file does not name
File SRR9274992.asm1.xml.gz in the GitHub repository Gibbons-Lab/2021_microbiome_course_data.
Description: This model was built with CarveMe version 1.5.1

The model has 2220 reactions, 1409 metabolites and 544 genes. Metabolites by compartment: cytosol 964, extracellular space 227, periplasm 218.
The model file names no subsystems; reactions are grouped by the subsystem or pathway that their identifiers have in BiGG, VMH, KEGG or MetaCyc, so a group may be only a fragment of its pathway.

Subsystems (reactions, genes):
- Exchange and demand reactions: 226, 0
- Transport, Inner Membrane: 205, 95
- Transport: 163, 107
- Alternate Carbon Metabolism: 110, 76
- Cofactor and Prosthetic Group Biosynthesis: 101, 71
- Glycerophospholipid metabolism: 95, 10
- Nucleotide Salvage Pathway: 83, 45
- Transport, Outer Membrane Porin: 77, 1
- PHAs Metabolism: 73, 1
- Fatty Acid Metabolism: 65, 12
- Cell Envelope Biosynthesis: 48, 23
- Transport, extracellular: 48, 30
- Reactions with no subsystem: 46, 28
- Inorganic Ion Transport and Metabolism: 44, 37
- Amino Acid Metabolism: 40, 24
- Membrane Lipid Metabolism: 34, 4
- Arginine and proline metabolism: 32, 20
- Purine and Pyrimidine Biosynthesis: 28, 32
- Methionine Metabolism: 27, 19
- Glycolysis / Gluconeogenesis: 23, 24
- Murein Recycling: 22, 9
- Tyrosine, Tryptophan, and Phenylalanine Metabolism: 22, 24
- Valine, leucine, and isoleucine metabolism: 20, 16
- Transport, Outer Membrane: 18, 0
- Cofactor and Prosthetic Group Metabolism: 18, 16
- Histidine metabolism: 17, 13
- Butanoate metabolism: 16, 9
- Amino acids and related molecules: 16, 10
- Threonine and Lysine Metabolism: 16, 20
- Nucleotide Metabolism: 15, 15
- Pentose phosphate pathway: 14, 12
- Cysteine Metabolism: 13, 13
- Citric Acid Cycle: 13, 16
- Oxidative Phosphorylation: 13, 18
- Starch and sucrose metabolism: 13, 11
- Folate Metabolism: 13, 13
- ATP-driven transport: 12, 15
- Pyruvate metabolism: 11, 15
- Purine metabolism: 11, 9
- Alternate Carbon and Nitrogen source, Amines and Polyamines Metabolism: 11, 1
- Glycine and Serine Metabolism: 10, 13
- Xenobiotic tolerance: 10, 1
- Glycine, serine and threonine metabolism: 9, 8
- Carbohydrates and related molecules: 9, 5
- Polyprenyl Metabolism: 8, 3
- Metabolite Repair: 8, 1
- Nucleotides and nucleic acids: 8, 3
- Alanine and Aspartate Metabolism: 7, 12
- Secondary transporters: 7, 4
- Fatty acid activation: 7, 6
- Glutamate metabolism: 7, 12
- Fructose and mannose metabolism: 6, 4
- Nitrogen metabolism: 6, 3
- Valine, leucine and isoleucine degradation: 6, 4
- Iron uptake and metabolism: 6, 2
- Lipid Metabolism: 6, 3
- Transport, ABC system: 5, 10
- Transport of unknown mechanism: 5, 0
- Pyrimidine metabolism: 5, 3
- Folate biosynthesis: 5, 3
- Glyoxylate Metabolism: 5, 3
- Carbohydrate Metabolism: 5, 2
- Murein Biosynthesis: 5, 4
- Thiamine metabolism: 4, 2
- Redox Metabolism: 4, 4
- Methylglyoxal Metabolism: 4, 8
- Transport, solvent extrusion: 4, 2
- Glyoxylate and dicarboxylate metabolism: 4, 4
- Sterol Biosynthesis: 4, 1
- Fatty acid synthesis: 4, 1
- Xylan Metabolism: 4, 2
- Vitamins and Cofactor Biosynthesis: 4, 1
- Anaplerotic Reactions: 4, 5
- Vitamin B6 metabolism: 4, 1
- Central Metabolism: 3, 3
- Alanine, aspartate and glutamate metabolism: 3, 2
- Lysine metabolism: 3, 4
- Amino acid metabolism: Valine, Leucine and Isoleucine biosynthesis: 3, 3
- Riboflavin metabolism: 3, 2
- Nucleotides: 3, 1
- Purine metabolism (De novo): 3, 4
- Tryptophan metabolism: 3, 5
- Nicotinate and nicotinamide metabolism: 3, 2
- Aromatic Compound degradation: 3, 1
- NAD Metabolism: 3, 2
- Fatty Acid Degradation: 3, 7
- Phosphate and sulfur: 3, 0
- PEP-dependent transporter: 3, 2
- Galactose metabolism: 3, 2
- Energy Production and Conversion: 3, 1
- Cell Wall/Membrane/Envelope Metabolism: 3, 2
- Ubiquinone and other terpenoid-quinone biosynthesis: 2, 0
- Pentose and glucuronate interconversions: 2, 2
- Selenoamino acid metabolism: 2, 2
- Lysine biosynthesis: 2, 2
- Stickland Reaction: 2, 2
- Glycerolipid metabolism: 2, 6
- Lysine degradation: 2, 0
- Other Amino Acid Metabolism: 2, 3
- Membrane bioenergetics: 2, 1
- One carbon pool by folate: 2, 1
- Cholesterol metabolism: 2, 2
- Glucan Metabolism: 2, 2
- Lipids: 2, 1
- Mannan Metabolism: 2, 0
- Terpenoid backbone biosynthesis: 2, 1
- Inositol phosphate metabolism: 2, 1
- Propanoate metabolism: 2, 2
- Sulfur metabolism: 2, 0
- Channel-type facilitator: 2, 2
- Biomass and maintenance functions: 2, 1
- TCA cycle: 2, 3
- Gluconeogenesis: 2, 1
- Phosphonate and phosphate metabolism: 2, 1
- Inorganic polyphosphates metabolism: 2, 1
- Aminosugar metabolism: 2, 2
- 1 2 Propanediol Catabolism: 1, 0
- Pantothenate and CoA biosynthesis: 1, 0
- Aromatic Compounds Degradation, B Ketoadipate pathway: 1, 0
- Benzoate degradation: 1, 0
- Urea cycle and metabolism of amino groups: 1, 1
- Aromatic Acid Breakdown: 1, 1
- PHB byosynthesis: 1, 1
- Aminosugars metabolism: 1, 1
- Alternate Carbon, Butanediol Metabolism: 1, 1
- Pyruvate Met: 1, 1
- aminophosphonate metabolism: 1, 0
- Coenzymes and prosthetic groups: 1, 1
- Amino acid metabolism: Cysteine and Methionine metabolism: 1, 1
- IMP Biosynthesis: 1, 2
- Ubiquinone Biosynthesis: 1, 0
- Phenylalanine, tyrosine and tryptophan biosynthesis: 1, 2
- beta-Alanine metabolism: 1, 1
- Cofactor and Prosthetic Group Biosynthesis, Pantothenate and CoA Biosynthesis: 1, 1
- Cell Envelope Biosynthesis, Cellulose Metabolism: 1, 1
- Other function: 1, 1
- Carbon metabolism: 1, 0
- Alternate Carbon and Nitrogen source, Ectoine Metabolism: 1, 1
- Alternate Carbon, Ascorbate and Aldarate Metabolism: 1, 1
- Pyrimidine catabolism: 1, 2
- Methionine Salvage: 1, 0
- Glutathione metabolism: 1, 1
- Hydrogen production: 1, 0
- Phenylacetyl-CoA pathway: 1, 1
- Sulfite metabolism: 1, 0
- Citrate cycle (TCA cycle): 1, 1
- Fatty acid elongation: 1, 1
- L-alpha-aminoadipic acid (L-AAA) biosynthesis: 1, 0
- Laminarine Metabolism: 1, 2
- Alternate Carbon: 1, 1
- Cysteine and methionine metabolism: 1, 0
- Other: 1, 0
- Nitrite metabolism: 1, 1
- ORN transport: 1, 1
- Phenylalanine metabolism: 1, 0
- Aromatic Compounds Degradation, Phenylacetyl CoA Catabolom: 1, 0
- Pyruvate metabolism/TCA Reactions: 1, 1
- Calvin cycle/Pentose phosphate pathway: 1, 1
- Translation: 1, 2
- Raffinose Metabolism: 1, 1
- Alternate Carbon source: 1, 1
- Oxidoreduction of electron transfer metabolites: 1, 1
- Thiamin Biosynthesis: 1, 1
- Peptidoglycan Metabolism: 1, 1

Biomass reaction Biomass reaction: 0.000223 10-Formyltetrahydrofolate + 0.513689 L-Alanine + 0.000223 S-Adenosyl-L-methionine + 0.295792 L-Arginine + 0.241055 L-Asparagine + 0.241055 L-Aspartate + 54.1248 ATP + 0.005205 Calcium + 0.005205 Chloride + 0.000576 Coenzyme A + 0.0001 Co2+ + 0.133508 CTP + 0.000709 Copper + 0.09158 L-Cysteine + 0.026166 DATP + 0.027017 DCTP + 0.027017 DGTP + 0.026166 DTTP + 0.000223 Flavin adenine dinucleotide oxidized + 0.006715 Fe2+ + 0.007808 Iron (Fe3+) + 0.26316 L-Glutamine + 0.26316 L-Glutamate + 0.612638 Glycine + 0.215096 GTP + 48.6015 H2O + 0.094738 L-Histidine + 0.290529 L-Isoleucine + 0.195193 Potassium + 0.450531 L-Leucine + 0.343161 L-Lysine + 0.153686 L-Methionine + 0.008675 Magnesium + 0.000223 5,10-Methylenetetrahydrofolate + 0.000691 Manganese + 0.0001 Menaquinol 8 + 0.001831 Nicotinamide adenine dinucleotide + 0.000447 Nicotinamide adenine dinucleotide phosphate + 0.185265 L-Phenylalanine + 0.221055 L-Proline + 0.000223 Pyridoxal 5'-phosphate + 0.000223 Riboflavin C17H20N4O6 + 0.215792 L-Serine + 0.004338 Sulfate + 0.000223 5,6,7,8-Tetrahydrofolate + 0.000223 Thiamine diphosphate + 0.253687 L-Threonine + 0.056843 L-Tryptophan + 0.137896 L-Tyrosine + 0.1 Undecaprenyl-diphospho-N-acetylmuramoyl-(N-acetylglucosamine)-L-ala-D-glu-meso-2,6-diaminopimeloyl-D-ala-D-ala + 0.144104 UTP + 0.423162 L-Valine + 0.000341 Zinc => 53.95 ADP + 53.95 H+ + 53.9457 Phosphate + 0.773903 Diphosphate